ecModel_batch (SysBioChalmers/EnzymeConstrained_humanModels): Reactions with no subsystem (part 5 of 5)
Organism: Homo sapiens
2062 reactions and 2062 genes.

1656. draw_prot_Q9BTE0
   23.3612 prot_pool → prot_Q9BTE0  (extracellular)
   Genes: NAT9

1657. draw_prot_Q9BTU6
   54.0219 prot_pool → prot_Q9BTU6  (extracellular)
   Genes: PI4K2A

1658. draw_prot_Q9BTY2
   54.066 prot_pool → prot_Q9BTY2  (extracellular)
   Genes: FUCA2

1659. draw_prot_Q9BTZ2
   29.5369 prot_pool → prot_Q9BTZ2  (extracellular)
   Genes: DHRS4

1660. draw_prot_Q9BU02
   25.5657 prot_pool → prot_Q9BU02  (extracellular)
   Genes: THTPA

1661. draw_prot_Q9BUB5
   51.342 prot_pool → prot_Q9BUB5  (extracellular)
   Genes: MKNK1

1662. draw_prot_Q9BUI4
   60.6111 prot_pool → prot_Q9BUI4  (extracellular)
   Genes: POLR3C

1663. draw_prot_Q9BUM1
   38.7343 prot_pool → prot_Q9BUM1  (extracellular)
   Genes: G6PC3

1664. draw_prot_Q9BUQ8
   95.5818 prot_pool → prot_Q9BUQ8  (extracellular)
   Genes: DDX23

1665. draw_prot_Q9BUT1
   26.7235 prot_pool → prot_Q9BUT1  (extracellular)
   Genes: BDH2

1666. draw_prot_Q9BV10
   54.6543 prot_pool → prot_Q9BV10  (extracellular)
   Genes: ALG12

1667. draw_prot_Q9BV20
   39.1495 prot_pool → prot_Q9BV20  (extracellular)
   Genes: MRI1

1668. draw_prot_Q9BV23
   38.3304 prot_pool → prot_Q9BV23  (extracellular)
   Genes: ABHD6

1669. draw_prot_Q9BV57
   21.4982 prot_pool → prot_Q9BV57  (extracellular)
   Genes: ADI1

1670. draw_prot_Q9BV79
   40.4616 prot_pool → prot_Q9BV79  (extracellular)
   Genes: MECR

1671. draw_prot_Q9BVG9
   56.2524 prot_pool → prot_Q9BVG9  (extracellular)
   Genes: PTDSS2

1672. draw_prot_Q9BVK2
   60.0869 prot_pool → prot_Q9BVK2  (extracellular)
   Genes: ALG8

1673. draw_prot_Q9BVL2
   60.8961 prot_pool → prot_Q9BVL2  (extracellular)
   Genes: NUP58

1674. draw_prot_Q9BVM4
   17.3285 prot_pool → prot_Q9BVM4  (extracellular)
   Genes: GGACT

1675. draw_prot_Q9BVS4
   63.2823 prot_pool → prot_Q9BVS4  (extracellular)
   Genes: RIOK2

1676. draw_prot_Q9BW27
   75.0189 prot_pool → prot_Q9BW27  (extracellular)
   Genes: NUP85

1677. draw_prot_Q9BW60
   32.6624 prot_pool → prot_Q9BW60  (extracellular)
   Genes: ELOVL1

1678. draw_prot_Q9BW62
   55.392 prot_pool → prot_Q9BW62  (extracellular)
   Genes: KATNAL1

1679. draw_prot_Q9BW72
   11.5284 prot_pool → prot_Q9BW72  (extracellular)
   Genes: HIGD2A

1680. draw_prot_Q9BW91
   39.1246 prot_pool → prot_Q9BW91  (extracellular)
   Genes: NUDT9

1681. draw_prot_Q9BW92
   81.0355 prot_pool → prot_Q9BW92  (extracellular)
   Genes: TARS2

1682. draw_prot_Q9BWD1
   41.3505 prot_pool → prot_Q9BWD1  (extracellular)
   Genes: ACAT2

1683. draw_prot_Q9BWT3
   82.8019 prot_pool → prot_Q9BWT3  (extracellular)
   Genes: PAPOLG

1684. draw_prot_Q9BWU1
   56.8018 prot_pool → prot_Q9BWU1  (extracellular)
   Genes: CDK19

1685. draw_prot_Q9BX63
   140.876 prot_pool → prot_Q9BX63  (extracellular)
   Genes: BRIP1

1686. draw_prot_Q9BX93
   21.6585 prot_pool → prot_Q9BX93  (extracellular)
   Genes: PLA2G12B

1687. draw_prot_Q9BX95
   49.1075 prot_pool → prot_Q9BX95  (extracellular)
   Genes: SGPP1

1688. draw_prot_Q9BXM7
   62.7688 prot_pool → prot_Q9BXM7  (extracellular)
   Genes: PINK1

1689. draw_prot_Q9BY32
   21.4454 prot_pool → prot_Q9BY32  (extracellular)
   Genes: ITPA

1690. draw_prot_Q9BY43
   25.098 prot_pool → prot_Q9BY43  (extracellular)
   Genes: CHMP4A

1691. draw_prot_Q9BY49
   32.5439 prot_pool → prot_Q9BY49  (extracellular)
   Genes: PECR

1692. draw_prot_Q9BY50
   21.5421 prot_pool → prot_Q9BY50  (extracellular)
   Genes: SEC11C

1693. draw_prot_Q9BY64
   60.9056 prot_pool → prot_Q9BY64  (extracellular)
   Genes: UGT2B28

1694. draw_prot_Q9BY84
   73.1012 prot_pool → prot_Q9BY84  (extracellular)
   Genes: DUSP16

1695. draw_prot_Q9BYC5
   66.5151 prot_pool → prot_Q9BYC5  (extracellular)
   Genes: FUT8

1696. draw_prot_Q9BYG0
   44.0523 prot_pool → prot_Q9BYG0  (extracellular)
   Genes: B3GNT5

1697. draw_prot_Q9BYT3
   57.8302 prot_pool → prot_Q9BYT3  (extracellular)
   Genes: STK33

1698. draw_prot_Q9BYV7
   65.6732 prot_pool → prot_Q9BYV7  (extracellular)
   Genes: BCO2

1699. draw_prot_Q9BYW2
   287.594 prot_pool → prot_Q9BYW2  (extracellular)
   Genes: SETD2

1700. draw_prot_Q9BYX4
   116.688 prot_pool → prot_Q9BYX4  (extracellular)
   Genes: IFIH1

1701. draw_prot_Q9BZ23
   62.6801 prot_pool → prot_Q9BZ23  (extracellular)
   Genes: PANK2

1702. draw_prot_Q9BZ95
   161.611 prot_pool → prot_Q9BZ95  (extracellular)
   Genes: NSD3

1703. draw_prot_Q9BZL6
   96.7496 prot_pool → prot_Q9BZL6  (extracellular)
   Genes: PRKD2

1704. draw_prot_Q9BZM1
   21.067 prot_pool → prot_Q9BZM1  (extracellular)
   Genes: PLA2G12A

1705. draw_prot_Q9BZX2
   29.2988 prot_pool → prot_Q9BZX2  (extracellular)
   Genes: UCK2

1706. draw_prot_Q9C0B5
   77.5442 prot_pool → prot_Q9C0B5  (extracellular)
   Genes: ZDHHC5

1707. draw_prot_Q9C0D9
   45.2283 prot_pool → prot_Q9C0D9  (extracellular)
   Genes: SELENOI

1708. draw_prot_Q9C0I1
   86.1468 prot_pool → prot_Q9C0I1  (extracellular)
   Genes: MTMR12

1709. draw_prot_Q9GZR7
   96.3309 prot_pool → prot_Q9GZR7  (extracellular)
   Genes: DDX24

1710. draw_prot_Q9GZS1
   53.9617 prot_pool → prot_Q9GZS1  (extracellular)
   Genes: POLR1E

1711. draw_prot_Q9GZS9
   46.1604 prot_pool → prot_Q9GZS9  (extracellular)
   Genes: CHST5

1712. draw_prot_Q9GZT4
   36.5659 prot_pool → prot_Q9GZT4  (extracellular)
   Genes: SRR

1713. draw_prot_Q9GZU7
   29.2031 prot_pool → prot_Q9GZU7  (extracellular)
   Genes: CTDSP1

1714. draw_prot_Q9GZX3
   44.0987 prot_pool → prot_Q9GZX3  (extracellular)
   Genes: CHST6

1715. draw_prot_Q9GZZ1
   19.3981 prot_pool → prot_Q9GZZ1  (extracellular)
   Genes: NAA50

1716. draw_prot_Q9H008
   29.1651 prot_pool → prot_Q9H008  (extracellular)
   Genes: LHPP

1717. draw_prot_Q9H093
   69.6117 prot_pool → prot_Q9H093  (extracellular)
   Genes: NUAK2

1718. draw_prot_Q9H0A0
   115.729 prot_pool → prot_Q9H0A0  (extracellular)
   Genes: NAT10

1719. draw_prot_Q9H0C8
   42.9061 prot_pool → prot_Q9H0C8  (extracellular)
   Genes: ILKAP

1720. draw_prot_Q9H0K1
   103.915 prot_pool → prot_Q9H0K1  (extracellular)
   Genes: SIK2

1721. draw_prot_Q9H0N5
   14.3653 prot_pool → prot_Q9H0N5  (extracellular)
   Genes: PCBD2

1722. draw_prot_Q9H0P0
   37.9477 prot_pool → prot_Q9H0P0  (extracellular)
   Genes: NT5C3A

1723. draw_prot_Q9H0S4
   50.6461 prot_pool → prot_Q9H0S4  (extracellular)
   Genes: DDX47

1724. draw_prot_Q9H1B5
   96.7665 prot_pool → prot_Q9H1B5  (extracellular)
   Genes: XYLT2

1725. draw_prot_Q9H1D9
   35.6836 prot_pool → prot_Q9H1D9  (extracellular)
   Genes: POLR3F

1726. draw_prot_Q9H1M0
   20.8367 prot_pool → prot_Q9H1M0  (extracellular)
   Genes: NUP62CL

1727. draw_prot_Q9H237
   52.3171 prot_pool → prot_Q9H237  (extracellular)
   Genes: PORCN

1728. draw_prot_Q9H2F3
   41.0158 prot_pool → prot_Q9H2F3  (extracellular)
   Genes: HSD3B7

1729. draw_prot_Q9H2G2
   142.693 prot_pool → prot_Q9H2G2  (extracellular)
   Genes: SLK

1730. draw_prot_Q9H2K8
   105.405 prot_pool → prot_Q9H2K8  (extracellular)
   Genes: TAOK3

1731. draw_prot_Q9H2M3
   40.3538 prot_pool → prot_Q9H2M3  (extracellular)
   Genes: BHMT2

1732. draw_prot_Q9H2U1
   114.759 prot_pool → prot_Q9H2U1  (extracellular)
   Genes: DHX36

1733. draw_prot_Q9H2U2
   37.9198 prot_pool → prot_Q9H2U2  (extracellular)
   Genes: PPA2

1734. draw_prot_Q9H2X6
   130.965 prot_pool → prot_Q9H2X6  (extracellular)
   Genes: HIPK2

1735. draw_prot_Q9H3H5
   46.0895 prot_pool → prot_Q9H3H5  (extracellular)
   Genes: DPAGT1

1736. draw_prot_Q9H3Q3
   46.1102 prot_pool → prot_Q9H3Q3  (extracellular)
   Genes: GAL3ST2

1737. draw_prot_Q9H3S4
   27.265 prot_pool → prot_Q9H3S4  (extracellular)
   Genes: TPK1

1738. draw_prot_Q9H3S5
   49.4592 prot_pool → prot_Q9H3S5  (extracellular)
   Genes: PIGM

1739. draw_prot_Q9H3S7
   178.973 prot_pool → prot_Q9H3S7  (extracellular)
   Genes: PTPN23

1740. draw_prot_Q9H422
   133.742 prot_pool → prot_Q9H422  (extracellular)
   Genes: HIPK3

1741. draw_prot_Q9H477
   34.1426 prot_pool → prot_Q9H477  (extracellular)
   Genes: RBKS

1742. draw_prot_Q9H479
   35.1709 prot_pool → prot_Q9H479  (extracellular)
   Genes: FN3K

1743. draw_prot_Q9H490
   50.0512 prot_pool → prot_Q9H490  (extracellular)
   Genes: PIGU

1744. draw_prot_Q9H4A3
   250.792 prot_pool → prot_Q9H4A3  (extracellular)
   Genes: WNK1

1745. draw_prot_Q9H4A4
   72.5951 prot_pool → prot_Q9H4A4  (extracellular)
   Genes: RNPEP

1746. draw_prot_Q9H4B4
   71.6289 prot_pool → prot_Q9H4B4  (extracellular)
   Genes: PLK3

1747. draw_prot_Q9H4F1
   34.2003 prot_pool → prot_Q9H4F1  (extracellular)
   Genes: ST6GALNAC4

1748. draw_prot_Q9H4L7
   117.401 prot_pool → prot_Q9H4L7  (extracellular)
   Genes: SMARCAD1

1749. draw_prot_Q9H4Y5
   28.2535 prot_pool → prot_Q9H4Y5  (extracellular)
   Genes: GSTO2

1750. draw_prot_Q9H553
   47.0911 prot_pool → prot_Q9H553  (extracellular)
   Genes: ALG2

1751. draw_prot_Q9H5I1
   46.6818 prot_pool → prot_Q9H5I1  (extracellular)
   Genes: SUV39H2

1752. draw_prot_Q9H5J4
   31.3756 prot_pool → prot_Q9H5J4  (extracellular)
   Genes: ELOVL6

1753. draw_prot_Q9H5Z1
   78.9096 prot_pool → prot_Q9H5Z1  (extracellular)
   Genes: DHX35

1754. draw_prot_Q9H611
   69.7982 prot_pool → prot_Q9H611  (extracellular)
   Genes: PIF1

1755. draw_prot_Q9H6E5
   93.8465 prot_pool → prot_Q9H6E5  (extracellular)
   Genes: TUT1

1756. draw_prot_Q9H6R3
   74.7775 prot_pool → prot_Q9H6R3  (extracellular)
   Genes: ACSS3

1757. draw_prot_Q9H6R6
   47.6623 prot_pool → prot_Q9H6R6  (extracellular)
   Genes: ZDHHC6

1758. draw_prot_Q9H6U8
   69.8628 prot_pool → prot_Q9H6U8  (extracellular)
   Genes: ALG9

1759. draw_prot_Q9H773
   18.6807 prot_pool → prot_Q9H773  (extracellular)
   Genes: DCTPP1

1760. draw_prot_Q9H792
   193.105 prot_pool → prot_Q9H792  (extracellular)
   Genes: PEAK1

1761. draw_prot_Q9H7B4
   49.0968 prot_pool → prot_Q9H7B4  (extracellular)
   Genes: SMYD3

1762. draw_prot_Q9H7X0
   27.4511 prot_pool → prot_Q9H7X0  (extracellular)
   Genes: NAA60

1763. draw_prot_Q9H7Z7
   41.9428 prot_pool → prot_Q9H7Z7  (extracellular)
   Genes: PTGES2

1764. draw_prot_Q9H845
   68.7596 prot_pool → prot_Q9H845  (extracellular)
   Genes: ACAD9

1765. draw_prot_Q9H8H2
   94.0865 prot_pool → prot_Q9H8H2  (extracellular)
   Genes: DDX31

1766. draw_prot_Q9H8P0
   36.521 prot_pool → prot_Q9H8P0  (extracellular)
   Genes: SRD5A3

1767. draw_prot_Q9H8X2
   56.016 prot_pool → prot_Q9H8X2  (extracellular)
   Genes: IPPK

1768. draw_prot_Q9H8X9
   45.9749 prot_pool → prot_Q9H8X9  (extracellular)
   Genes: ZDHHC11

1769. draw_prot_Q9H903
   37.3152 prot_pool → prot_Q9H903  (extracellular)
   Genes: MTHFD2L

1770. draw_prot_Q9H999
   41.0935 prot_pool → prot_Q9H999  (extracellular)
   Genes: PANK3

1771. draw_prot_Q9H9B1
   141.465 prot_pool → prot_Q9H9B1  (extracellular)
   Genes: EHMT1

1772. draw_prot_Q9H9Y6
   128.228 prot_pool → prot_Q9H9Y6  (extracellular)
   Genes: POLR1B

1773. draw_prot_Q9HA47
   31.4344 prot_pool → prot_Q9HA47  (extracellular)
   Genes: UCK1

1774. draw_prot_Q9HA64
   34.412 prot_pool → prot_Q9HA64  (extracellular)
   Genes: FN3KRP

1775. draw_prot_Q9HA77
   62.2234 prot_pool → prot_Q9HA77  (extracellular)
   Genes: CARS2

1776. draw_prot_Q9HA82
   46.3984 prot_pool → prot_Q9HA82  (extracellular)
   Genes: CERS4

1777. draw_prot_Q9HAB8
   34.0049 prot_pool → prot_Q9HAB8  (extracellular)
   Genes: PPCS

1778. draw_prot_Q9HAN9
   31.9321 prot_pool → prot_Q9HAN9  (extracellular)
   Genes: NMNAT1

1779. draw_prot_Q9HAW8
   59.809 prot_pool → prot_Q9HAW8  (extracellular)
   Genes: UGT1A10

1780. draw_prot_Q9HAW9
   59.741 prot_pool → prot_Q9HAW9  (extracellular)
   Genes: UGT1A8

1781. draw_prot_Q9HAZ1
   57.4914 prot_pool → prot_Q9HAZ1  (extracellular)
   Genes: CLK4

1782. draw_prot_Q9HBF5
   9.02346 prot_pool → prot_Q9HBF5  (extracellular)
   Genes: ST20

1783. draw_prot_Q9HBH5
   36.8644 prot_pool → prot_Q9HBH5  (extracellular)
   Genes: RDH14

1784. draw_prot_Q9HBH9
   51.8745 prot_pool → prot_Q9HBH9  (extracellular)
   Genes: MKNK2

1785. draw_prot_Q9HBI6
   60.1453 prot_pool → prot_Q9HBI6  (extracellular)
   Genes: CYP4F11

1786. draw_prot_Q9HBU6
   50.9678 prot_pool → prot_Q9HBU6  (extracellular)
   Genes: ETNK1

1787. draw_prot_Q9HBY8
   47.6039 prot_pool → prot_Q9HBY8  (extracellular)
   Genes: SGK2

1788. draw_prot_Q9HC38
   34.7931 prot_pool → prot_Q9HC38  (extracellular)
   Genes: GLOD4

1789. draw_prot_Q9HC98
   35.714 prot_pool → prot_Q9HC98  (extracellular)
   Genes: NEK6

1790. draw_prot_Q9HCC0
   61.3327 prot_pool → prot_Q9HCC0  (extracellular)
   Genes: MCCC2

1791. draw_prot_Q9HCG7
   104.648 prot_pool → prot_Q9HCG7  (extracellular)
   Genes: GBA2

1792. draw_prot_Q9HCK8
   290.517 prot_pool → prot_Q9HCK8  (extracellular)
   Genes: CHD8

1793. draw_prot_Q9HCL2
   93.7939 prot_pool → prot_Q9HCL2  (extracellular)
   Genes: GPAM

1794. draw_prot_Q9HCP0
   48.5108 prot_pool → prot_Q9HCP0  (extracellular)
   Genes: CSNK1G1

1795. draw_prot_Q9HCR9
   104.751 prot_pool → prot_Q9HCR9  (extracellular)
   Genes: PDE11A

1796. draw_prot_Q9HCS2
   60.2695 prot_pool → prot_Q9HCS2  (extracellular)
   Genes: CYP4F12

1797. draw_prot_Q9HCU8
   12.4331 prot_pool → prot_Q9HCU8  (extracellular)
   Genes: POLD4

1798. draw_prot_Q9HD43
   122.351 prot_pool → prot_Q9HD43  (extracellular)
   Genes: PTPRH

1799. draw_prot_Q9NNW7
   56.5061 prot_pool → prot_Q9NNW7  (extracellular)
   Genes: TXNRD2

1800. draw_prot_Q9NP73
   126.055 prot_pool → prot_Q9NP73  (extracellular)
   Genes: ALG13

1801. draw_prot_Q9NP77
   22.5742 prot_pool → prot_Q9NP77  (extracellular)
   Genes: SSU72

1802. draw_prot_Q9NP80
   88.476 prot_pool → prot_Q9NP80  (extracellular)
   Genes: PNPLA8

1803. draw_prot_Q9NP81
   58.2821 prot_pool → prot_Q9NP81  (extracellular)
   Genes: SARS2

1804. draw_prot_Q9NP87
   54.8152 prot_pool → prot_Q9NP87  (extracellular)
   Genes: POLM

1805. draw_prot_Q9NPB8
   76.0341 prot_pool → prot_Q9NPB8  (extracellular)
   Genes: GPCPD1

1806. draw_prot_Q9NPC4
   40.4989 prot_pool → prot_Q9NPC4  (extracellular)
   Genes: A4GALT

1807. draw_prot_Q9NPG8
   39.7864 prot_pool → prot_Q9NPG8  (extracellular)
   Genes: ZDHHC4

1808. draw_prot_Q9NPH0
   48.854 prot_pool → prot_Q9NPH0  (extracellular)
   Genes: ACP6

1809. draw_prot_Q9NPH2
   61.0673 prot_pool → prot_Q9NPH2  (extracellular)
   Genes: ISYNA1

1810. draw_prot_Q9NQ66
   138.565 prot_pool → prot_Q9NQ66  (extracellular)
   Genes: PLCB1

1811. draw_prot_Q9NQ88
   30.0622 prot_pool → prot_Q9NQ88  (extracellular)
   Genes: TIGAR

1812. draw_prot_Q9NQR1
   42.8895 prot_pool → prot_Q9NQR1  (extracellular)
   Genes: KMT5A

1813. draw_prot_Q9NQR4
   30.6076 prot_pool → prot_Q9NQR4  (extracellular)
   Genes: NIT2

1814. draw_prot_Q9NQX3
   79.748 prot_pool → prot_Q9NQX3  (extracellular)
   Genes: GPHN

1815. draw_prot_Q9NR19
   78.5788 prot_pool → prot_Q9NR19  (extracellular)
   Genes: ACSS2

1816. draw_prot_Q9NR20
   59.6078 prot_pool → prot_Q9NR20  (extracellular)
   Genes: DYRK4

1817. draw_prot_Q9NR30
   87.3433 prot_pool → prot_Q9NR30  (extracellular)
   Genes: DDX21

1818. draw_prot_Q9NR33
   12.2087 prot_pool → prot_Q9NR33  (extracellular)
   Genes: POLE4

1819. draw_prot_Q9NR45
   40.3071 prot_pool → prot_Q9NR45  (extracellular)
   Genes: NANS

1820. draw_prot_Q9NR48
   332.788 prot_pool → prot_Q9NR48  (extracellular)
   Genes: ASH1L

1821. draw_prot_Q9NR63
   57.5121 prot_pool → prot_Q9NR63  (extracellular)
   Genes: CYP26B1

1822. draw_prot_Q9NR71
   85.515 prot_pool → prot_Q9NR71  (extracellular)
   Genes: ASAH2

1823. draw_prot_Q9NRA0
   69.2171 prot_pool → prot_Q9NRA0  (extracellular)
   Genes: SPHK2

1824. draw_prot_Q9NRB3
   48.4141 prot_pool → prot_Q9NRB3  (extracellular)
   Genes: CHST12

1825. draw_prot_Q9NRC8
   44.8981 prot_pool → prot_Q9NRC8  (extracellular)
   Genes: SIRT7

1826. draw_prot_Q9NRF8
   65.6769 prot_pool → prot_Q9NRF8  (extracellular)
   Genes: CTPS2

1827. draw_prot_Q9NRF9
   16.8593 prot_pool → prot_Q9NRF9  (extracellular)
   Genes: POLE3

1828. draw_prot_Q9NRH2
   84.2756 prot_pool → prot_Q9NRH2  (extracellular)
   Genes: SNRK

1829. draw_prot_Q9NRM7
   120.135 prot_pool → prot_Q9NRM7  (extracellular)
   Genes: LATS2

1830. draw_prot_Q9NRN7
   35.7756 prot_pool → prot_Q9NRN7  (extracellular)
   Genes: AASDHPPT

1831. draw_prot_Q9NRP7
   143.995 prot_pool → prot_Q9NRP7  (extracellular)
   Genes: STK36

1832. draw_prot_Q9NRR6
   70.2051 prot_pool → prot_Q9NRR6  (extracellular)
   Genes: INPP5E

1833. draw_prot_Q9NRW4
   20.9098 prot_pool → prot_Q9NRW4  (extracellular)
   Genes: DUSP22

1834. draw_prot_Q9NRX4
   13.8324 prot_pool → prot_Q9NRX4  (extracellular)
   Genes: PHPT1

1835. draw_prot_Q9NRZ7
   43.3804 prot_pool → prot_Q9NRZ7  (extracellular)
   Genes: AGPAT3

1836. draw_prot_Q9NS00
   42.2023 prot_pool → prot_Q9NS00  (extracellular)
   Genes: C1GALT1

1837. draw_prot_Q9NS84
   54.2661 prot_pool → prot_Q9NS84  (extracellular)
   Genes: CHST7

1838. draw_prot_Q9NSD9
   66.1149 prot_pool → prot_Q9NSD9  (extracellular)
   Genes: FARSB

1839. draw_prot_Q9NSE4
   113.79 prot_pool → prot_Q9NSE4  (extracellular)
   Genes: IARS2

1840. draw_prot_Q9NST1
   52.865 prot_pool → prot_Q9NST1  (extracellular)
   Genes: PNPLA3

1841. draw_prot_Q9NSY1
   129.17 prot_pool → prot_Q9NSY1  (extracellular)
   Genes: BMP2K

1842. draw_prot_Q9NTG7
   43.5729 prot_pool → prot_Q9NTG7  (extracellular)
   Genes: SIRT3

1843. draw_prot_Q9NTJ4
   115.834 prot_pool → prot_Q9NTJ4  (extracellular)
   Genes: MAN2C1

1844. draw_prot_Q9NTJ5
   66.9662 prot_pool → prot_Q9NTJ5  (extracellular)
   Genes: SACM1L

1845. draw_prot_Q9NUB1
   74.8561 prot_pool → prot_Q9NUB1  (extracellular)
   Genes: ACSS1

1846. draw_prot_Q9NUD9
   55.7122 prot_pool → prot_Q9NUD9  (extracellular)
   Genes: PIGV

1847. draw_prot_Q9NUE0
   42.0305 prot_pool → prot_Q9NUE0  (extracellular)
   Genes: ZDHHC18

1848. draw_prot_Q9NUI1
   30.7774 prot_pool → prot_Q9NUI1  (extracellular)
   Genes: DECR2

1849. draw_prot_Q9NUN7
   31.5511 prot_pool → prot_Q9NUN7  (extracellular)
   Genes: ACER3

1850. draw_prot_Q9NUQ2
   42.0718 prot_pool → prot_Q9NUQ2  (extracellular)
   Genes: AGPAT5

1851. draw_prot_Q9NUV7
   62.0488 prot_pool → prot_Q9NUV7  (extracellular)
   Genes: SPTLC3

1852. draw_prot_Q9NVE7
   85.9901 prot_pool → prot_Q9NVE7  (extracellular)
   Genes: PANK4

1853. draw_prot_Q9NVF9
   44.7811 prot_pool → prot_Q9NVF9  (extracellular)
   Genes: ETNK2

1854. draw_prot_Q9NVH6
   49.5169 prot_pool → prot_Q9NVH6  (extracellular)
   Genes: TMLHE

1855. draw_prot_Q9NVP1
   75.4059 prot_pool → prot_Q9NVP1  (extracellular)
   Genes: DDX18

1856. draw_prot_Q9NVS9
   29.9877 prot_pool → prot_Q9NVS9  (extracellular)
   Genes: PNPO

1857. draw_prot_Q9NVU0
   79.8974 prot_pool → prot_Q9NVU0  (extracellular)
   Genes: POLR3E

1858. draw_prot_Q9NVV4
   66.171 prot_pool → prot_Q9NVV4  (extracellular)
   Genes: MTPAP

1859. draw_prot_Q9NW08
   127.784 prot_pool → prot_Q9NW08  (extracellular)
   Genes: POLR3B

1860. draw_prot_Q9NWM0
   61.8186 prot_pool → prot_Q9NWM0  (extracellular)
   Genes: SMOX

1861. draw_prot_Q9NWU1
   48.8424 prot_pool → prot_Q9NWU1  (extracellular)
   Genes: OXSM

1862. draw_prot_Q9NWW6
   23.1932 prot_pool → prot_Q9NWW6  (extracellular)
   Genes: NMRK1

1863. draw_prot_Q9NWZ3
   51.5292 prot_pool → prot_Q9NWZ3  (extracellular)
   Genes: IRAK4

1864. draw_prot_Q9NWZ5
   61.1406 prot_pool → prot_Q9NWZ5  (extracellular)
   Genes: UCKL1

1865. draw_prot_Q9NX14
   17.3165 prot_pool → prot_Q9NX14  (extracellular)
   Genes: NDUFB11

1866. draw_prot_Q9NX62
   38.681 prot_pool → prot_Q9NX62  (extracellular)
   Genes: BPNT2

1867. draw_prot_Q9NXA8
   33.8806 prot_pool → prot_Q9NXA8  (extracellular)
   Genes: SIRT5

1868. draw_prot_Q9NXB9
   34.5843 prot_pool → prot_Q9NXB9  (extracellular)
   Genes: ELOVL2

1869. draw_prot_Q9NXE4
   93.351 prot_pool → prot_Q9NXE4  (extracellular)
   Genes: SMPD4

1870. draw_prot_Q9NXF8
   35.1398 prot_pool → prot_Q9NXF8  (extracellular)
   Genes: ZDHHC7

1871. draw_prot_Q9NXL9
   127.312 prot_pool → prot_Q9NXL9  (extracellular)
   Genes: MCM9

1872. draw_prot_Q9NXR7
   43.5512 prot_pool → prot_Q9NXR7  (extracellular)
   Genes: BABAM2

1873. draw_prot_Q9NY93
   61.5891 prot_pool → prot_Q9NY93  (extracellular)
   Genes: DDX56

1874. draw_prot_Q9NY97
   46.0215 prot_pool → prot_Q9NY97  (extracellular)
   Genes: B3GNT2

1875. draw_prot_Q9NYA1
   42.5174 prot_pool → prot_Q9NYA1  (extracellular)
   Genes: SPHK1

1876. draw_prot_Q9NYG2
   34.1701 prot_pool → prot_Q9NYG2  (extracellular)
   Genes: ZDHHC3

1877. draw_prot_Q9NYL2
   91.1542 prot_pool → prot_Q9NYL2  (extracellular)
   Genes: MAP3K20

1878. draw_prot_Q9NYL5
   54.1151 prot_pool → prot_Q9NYL5  (extracellular)
   Genes: CYP39A1

1879. draw_prot_Q9NYP7
   35.293 prot_pool → prot_Q9NYP7  (extracellular)
   Genes: ELOVL5

1880. draw_prot_Q9NYU1
   174.733 prot_pool → prot_Q9NYU1  (extracellular)
   Genes: UGGT2

1881. draw_prot_Q9NYU2
   177.188 prot_pool → prot_Q9NYU2  (extracellular)
   Genes: UGGT1

1882. draw_prot_Q9NYV4
   164.154 prot_pool → prot_Q9NYV4  (extracellular)
   Genes: CDK12

1883. draw_prot_Q9NYW8
   82.9935 prot_pool → prot_Q9NYW8  (extracellular)
   Genes: RBAK

1884. draw_prot_Q9NYY3
   78.2359 prot_pool → prot_Q9NYY3  (extracellular)
   Genes: PLK2

1885. draw_prot_Q9NZ01
   36.034 prot_pool → prot_Q9NZ01  (extracellular)
   Genes: TECR

1886. draw_prot_Q9NZ71
   133.682 prot_pool → prot_Q9NZ71  (extracellular)
   Genes: RTEL1

1887. draw_prot_Q9NZB8
   70.1047 prot_pool → prot_Q9NZB8  (extracellular)
   Genes: MOCS1

1888. draw_prot_Q9NZC7
   46.6763 prot_pool → prot_Q9NZC7  (extracellular)
   Genes: WWOX

1889. draw_prot_Q9NZC9
   105.937 prot_pool → prot_Q9NZC9  (extracellular)
   Genes: SMARCAL1

1890. draw_prot_Q9NZJ5
   125.215 prot_pool → prot_Q9NZJ5  (extracellular)
   Genes: EIF2AK3

1891. draw_prot_Q9NZJ6
   41.0536 prot_pool → prot_Q9NZJ6  (extracellular)
   Genes: COQ3

1892. draw_prot_Q9NZJ9
   20.3058 prot_pool → prot_Q9NZJ9  (extracellular)
   Genes: NUDT4

1893. draw_prot_Q9NZL6
   86.7006 prot_pool → prot_Q9NZL6  (extracellular)
   Genes: RGL1

1894. draw_prot_Q9NZL9
   37.5515 prot_pool → prot_Q9NZL9  (extracellular)
   Genes: MAT2B

1895. draw_prot_Q9P035
   43.159 prot_pool → prot_Q9P035  (extracellular)
   Genes: HACD3

1896. draw_prot_Q9P0J0
   16.6982 prot_pool → prot_Q9P0J0  (extracellular)
   Genes: NDUFA13

1897. draw_prot_Q9P0J1
   61.0535 prot_pool → prot_Q9P0J1  (extracellular)
   Genes: PDP1

1898. draw_prot_Q9P0L0
   27.893 prot_pool → prot_Q9P0L0  (extracellular)
   Genes: VAPA

1899. draw_prot_Q9P0Z9
   44.0655 prot_pool → prot_Q9P0Z9  (extracellular)
   Genes: PIPOX

1900. draw_prot_Q9P1U0
   13.9036 prot_pool → prot_Q9P1U0  (extracellular)
   Genes: POLR1H

1901. draw_prot_Q9P1W9
   34.1902 prot_pool → prot_Q9P1W9  (extracellular)
   Genes: PIM2

1902. draw_prot_Q9P1Z3
   86.0315 prot_pool → prot_Q9P1Z3  (extracellular)
   Genes: HCN3

1903. draw_prot_Q9P241
   160.273 prot_pool → prot_Q9P241  (extracellular)
   Genes: ATP10D

1904. draw_prot_Q9P289
   46.5283 prot_pool → prot_Q9P289  (extracellular)
   Genes: STK26

1905. draw_prot_Q9P2D1
   335.925 prot_pool → prot_Q9P2D1  (extracellular)
   Genes: CHD7

1906. draw_prot_Q9P2E5
   85.9477 prot_pool → prot_Q9P2E5  (extracellular)
   Genes: CHPF2

1907. draw_prot_Q9P2J5
   134.465 prot_pool → prot_Q9P2J5  (extracellular)
   Genes: LARS1

1908. draw_prot_Q9P2J9
   59.9776 prot_pool → prot_Q9P2J9  (extracellular)
   Genes: PDP2

1909. draw_prot_Q9P2K8
   186.909 prot_pool → prot_Q9P2K8  (extracellular)
   Genes: EIF2AK4

1910. draw_prot_Q9P2R7
   50.3168 prot_pool → prot_Q9P2R7  (extracellular)
   Genes: SUCLA2

1911. draw_prot_Q9P2T1
   37.874 prot_pool → prot_Q9P2T1  (extracellular)
   Genes: GMPR2

1912. draw_prot_Q9P2X0
   10.0936 prot_pool → prot_Q9P2X0  (extracellular)
   Genes: DPM3

1913. draw_prot_Q9UBC3
   95.7502 prot_pool → prot_Q9UBC3  (extracellular)
   Genes: DNMT3B

1914. draw_prot_Q9UBD9
   25.1758 prot_pool → prot_Q9UBD9  (extracellular)
   Genes: CLCF1

1915. draw_prot_Q9UBE8
   58.2826 prot_pool → prot_Q9UBE8  (extracellular)
   Genes: NLK

1916. draw_prot_Q9UBF8
   91.3782 prot_pool → prot_Q9UBF8  (extracellular)
   Genes: PI4KB

1917. draw_prot_Q9UBM1
   22.1337 prot_pool → prot_Q9UBM1  (extracellular)
   Genes: PEMT

1918. draw_prot_Q9UBM7
   54.4888 prot_pool → prot_Q9UBM7  (extracellular)
   Genes: DHCR7

1919. draw_prot_Q9UBP0
   67.1967 prot_pool → prot_Q9UBP0  (extracellular)
   Genes: SPAST

1920. draw_prot_Q9UBQ0
   20.5055 prot_pool → prot_Q9UBQ0  (extracellular)
   Genes: VPS29

1921. draw_prot_Q9UBQ6
   37.4654 prot_pool → prot_Q9UBQ6  (extracellular)
   Genes: EXTL2

1922. draw_prot_Q9UBQ7
   35.668 prot_pool → prot_Q9UBQ7  (extracellular)
   Genes: GRHPR

1923. draw_prot_Q9UBS0
   53.4548 prot_pool → prot_Q9UBS0  (extracellular)
   Genes: RPS6KB2

1924. draw_prot_Q9UBT6
   98.8076 prot_pool → prot_Q9UBT6  (extracellular)
   Genes: POLK

1925. draw_prot_Q9UBV7
   37.4055 prot_pool → prot_Q9UBV7  (extracellular)
   Genes: B4GALT7

1926. draw_prot_Q9UBX8
   44.9131 prot_pool → prot_Q9UBX8  (extracellular)
   Genes: B4GALT6

1927. draw_prot_Q9UDR5
   102.131 prot_pool → prot_Q9UDR5  (extracellular)
   Genes: AASS

1928. draw_prot_Q9UDW1
   7.30838 prot_pool → prot_Q9UDW1  (extracellular)
   Genes: UQCR10

1929. draw_prot_Q9UEE5
   46.5577 prot_pool → prot_Q9UEE5  (extracellular)
   Genes: STK17A

1930. draw_prot_Q9UEW8
   59.4736 prot_pool → prot_Q9UEW8  (extracellular)
   Genes: STK39

1931. draw_prot_Q9UF12
   58.8704 prot_pool → prot_Q9UF12  (extracellular)
   Genes: PRODH2

1932. draw_prot_Q9UG56
   46.6712 prot_pool → prot_Q9UG56  (extracellular)
   Genes: PISD

1933. draw_prot_Q9UGB7
   33.0092 prot_pool → prot_Q9UGB7  (extracellular)
   Genes: MIOX

1934. draw_prot_Q9UGJ0
   63.0658 prot_pool → prot_Q9UGJ0  (extracellular)
   Genes: PRKAG2

1935. draw_prot_Q9UGM6
   40.1462 prot_pool → prot_Q9UGM6  (extracellular)
   Genes: WARS2

1936. draw_prot_Q9UGP5
   63.4819 prot_pool → prot_Q9UGP5  (extracellular)
   Genes: POLL

1937. draw_prot_Q9UHD2
   83.6411 prot_pool → prot_Q9UHD2  (extracellular)
   Genes: TBK1

1938. draw_prot_Q9UHE5
   25.6189 prot_pool → prot_Q9UHE5  (extracellular)
   Genes: NAT8

1939. draw_prot_Q9UHG3
   56.6395 prot_pool → prot_Q9UHG3  (extracellular)
   Genes: PCYOX1

1940. draw_prot_Q9UHH9
   49.1853 prot_pool → prot_Q9UHH9  (extracellular)
   Genes: IP6K2

1941. draw_prot_Q9UHI6
   92.2398 prot_pool → prot_Q9UHI6  (extracellular)
   Genes: DDX20

1942. draw_prot_Q9UHK6
   42.3864 prot_pool → prot_Q9UHK6  (extracellular)
   Genes: AMACR

1943. draw_prot_Q9UHN1
   54.9105 prot_pool → prot_Q9UHN1  (extracellular)
   Genes: POLG2

1944. draw_prot_Q9UHY7
   28.9323 prot_pool → prot_Q9UHY7  (extracellular)
   Genes: ENOPH1

1945. draw_prot_Q9UI09
   17.1142 prot_pool → prot_Q9UI09  (extracellular)
   Genes: NDUFA12

1946. draw_prot_Q9UI12
   55.8825 prot_pool → prot_Q9UI12  (extracellular)
   Genes: ATP6V1H

1947. draw_prot_Q9UI17
   96.8097 prot_pool → prot_Q9UI17  (extracellular)
   Genes: DMGDH

1948. draw_prot_Q9UI32
   66.3222 prot_pool → prot_Q9UI32  (extracellular)
   Genes: GLS2

1949. draw_prot_Q9UIJ5
   42.0212 prot_pool → prot_Q9UIJ5  (extracellular)
   Genes: ZDHHC2

1950. draw_prot_Q9UIJ7
   25.5652 prot_pool → prot_Q9UIJ7  (extracellular)
   Genes: AK3

1951. draw_prot_Q9UJ14
   70.4665 prot_pool → prot_Q9UJ14  (extracellular)
   Genes: GGT7

1952. draw_prot_Q9UJ37
   41.9389 prot_pool → prot_Q9UJ37  (extracellular)
   Genes: ST6GALNAC2

1953. draw_prot_Q9UJ70
   37.3754 prot_pool → prot_Q9UJ70  (extracellular)
   Genes: NAGK

1954. draw_prot_Q9UJ83
   63.728 prot_pool → prot_Q9UJ83  (extracellular)
   Genes: HACL1

1955. draw_prot_Q9UJA2
   32.5931 prot_pool → prot_Q9UJA2  (extracellular)
   Genes: CRLS1

1956. draw_prot_Q9UJA3
   93.6959 prot_pool → prot_Q9UJA3  (extracellular)
   Genes: MCM8

1957. draw_prot_Q9UJV9
   69.8371 prot_pool → prot_Q9UJV9  (extracellular)
   Genes: DDX41

1958. draw_prot_Q9UKG9
   70.1777 prot_pool → prot_Q9UKG9  (extracellular)
   Genes: CROT

1959. draw_prot_Q9UKI8
   86.6989 prot_pool → prot_Q9UKI8  (extracellular)
   Genes: TLK1

1960. draw_prot_Q9UKK9
   24.3273 prot_pool → prot_Q9UKK9  (extracellular)
   Genes: NUDT5

1961. draw_prot_Q9UKM7
   79.5791 prot_pool → prot_Q9UKM7  (extracellular)
   Genes: MAN1B1

1962. draw_prot_Q9UKU0
   77.7512 prot_pool → prot_Q9UKU0  (extracellular)
   Genes: ACSL6

1963. draw_prot_Q9UKU7
   45.0694 prot_pool → prot_Q9UKU7  (extracellular)
   Genes: ACAD8

1964. draw_prot_Q9UKX7
   50.1435 prot_pool → prot_Q9UKX7  (extracellular)
   Genes: NUP50

1965. draw_prot_Q9UL12
   101.036 prot_pool → prot_Q9UL12  (extracellular)
   Genes: SARDH

1966. draw_prot_Q9UL54
   138.251 prot_pool → prot_Q9UL54  (extracellular)
   Genes: TAOK2

1967. draw_prot_Q9ULC5
   75.99 prot_pool → prot_Q9ULC5  (extracellular)
   Genes: ACSL5

1968. draw_prot_Q9ULC8
   81.4424 prot_pool → prot_Q9ULC8  (extracellular)
   Genes: ZDHHC8

1969. draw_prot_Q9ULD0
   114.48 prot_pool → prot_Q9ULD0  (extracellular)
   Genes: OGDHL

1970. draw_prot_Q9ULG1
   176.752 prot_pool → prot_Q9ULG1  (extracellular)
   Genes: INO80

1971. draw_prot_Q9ULL4
   206.846 prot_pool → prot_Q9ULL4  (extracellular)
   Genes: PLXNB3

1972. draw_prot_Q9ULV0
   213.67 prot_pool → prot_Q9ULV0  (extracellular)
   Genes: MYO5B

1973. draw_prot_Q9ULX7
   37.6673 prot_pool → prot_Q9ULX7  (extracellular)
   Genes: CA14

1974. draw_prot_Q9UM21
   61.5432 prot_pool → prot_Q9UM21  (extracellular)
   Genes: MGAT4A

1975. draw_prot_Q9UMR5
   34.2251 prot_pool → prot_Q9UMR5  (extracellular)
   Genes: PPT2

1976. draw_prot_Q9UNA4
   83.0052 prot_pool → prot_Q9UNA4  (extracellular)
   Genes: POLI

1977. draw_prot_Q9UNH5
   66.5733 prot_pool → prot_Q9UNH5  (extracellular)
   Genes: CDC14A

1978. draw_prot_Q9UNI6
   37.6871 prot_pool → prot_Q9UNI6  (extracellular)
   Genes: DUSP12

1979. draw_prot_Q9UNP4
   47.9893 prot_pool → prot_Q9UNP4  (extracellular)
   Genes: ST3GAL5

1980. draw_prot_Q9UNU6
   58.0679 prot_pool → prot_Q9UNU6  (extracellular)
   Genes: CYP8B1

1981. draw_prot_Q9UNW1
   55.0508 prot_pool → prot_Q9UNW1  (extracellular)
   Genes: MINPP1

1982. draw_prot_Q9UP65
   60.9381 prot_pool → prot_Q9UP65  (extracellular)
   Genes: PLA2G4C

1983. draw_prot_Q9UPQ8
   59.2673 prot_pool → prot_Q9UPQ8  (extracellular)
   Genes: DOLK

1984. draw_prot_Q9UPQ9
   194.001 prot_pool → prot_Q9UPQ9  (extracellular)
   Genes: TNRC6B

1985. draw_prot_Q9UPS6
   212.802 prot_pool → prot_Q9UPS6  (extracellular)
   Genes: SETD1B

1986. draw_prot_Q9UPZ9
   71.4263 prot_pool → prot_Q9UPZ9  (extracellular)
   Genes: CILK1

1987. draw_prot_Q9UQ07
   48.0135 prot_pool → prot_Q9UQ07  (extracellular)
   Genes: MOK

1988. draw_prot_Q9UQ49
   48.2516 prot_pool → prot_Q9UQ49  (extracellular)
   Genes: NEU3

1989. draw_prot_Q9UQ53
   63.1979 prot_pool → prot_Q9UQ53  (extracellular)
   Genes: MGAT4B

1990. draw_prot_Q9UQ88
   91.3606 prot_pool → prot_Q9UQ88  (extracellular)
   Genes: CDK11A

1991. draw_prot_Q9UQK1
   36.4451 prot_pool → prot_Q9UQK1  (extracellular)
   Genes: PPP1R3C

1992. draw_prot_Q9Y217
   71.9672 prot_pool → prot_Q9Y217  (extracellular)
   Genes: MTMR6

1993. draw_prot_Q9Y223
   79.2741 prot_pool → prot_Q9Y223  (extracellular)
   Genes: GNE

1994. draw_prot_Q9Y227
   70.2547 prot_pool → prot_Q9Y227  (extracellular)
   Genes: ENTPD4

1995. draw_prot_Q9Y230
   51.1561 prot_pool → prot_Q9Y230  (extracellular)
   Genes: RUVBL2

1996. draw_prot_Q9Y234
   42.4787 prot_pool → prot_Q9Y234  (extracellular)
   Genes: LIPT1

1997. draw_prot_Q9Y251
   61.1482 prot_pool → prot_Q9Y251  (extracellular)
   Genes: HPSE

1998. draw_prot_Q9Y253
   78.4128 prot_pool → prot_Q9Y253  (extracellular)
   Genes: POLH

1999. draw_prot_Q9Y259
   45.271 prot_pool → prot_Q9Y259  (extracellular)
   Genes: CHKB

2000. draw_prot_Q9Y274
   38.2132 prot_pool → prot_Q9Y274  (extracellular)
   Genes: ST3GAL6

2001. draw_prot_Q9Y285
   57.5631 prot_pool → prot_Q9Y285  (extracellular)
   Genes: FARSA

2002. draw_prot_Q9Y2A9
   42.5339 prot_pool → prot_Q9Y2A9  (extracellular)
   Genes: B3GNT3

2003. draw_prot_Q9Y2B2
   28.5311 prot_pool → prot_Q9Y2B2  (extracellular)
   Genes: PIGL

2004. draw_prot_Q9Y2C2
   47.6725 prot_pool → prot_Q9Y2C2  (extracellular)
   Genes: UST

2005. draw_prot_Q9Y2C3
   36.1888 prot_pool → prot_Q9Y2C3  (extracellular)
   Genes: B3GALT5

2006. draw_prot_Q9Y2D0
   36.4334 prot_pool → prot_Q9Y2D0  (extracellular)
   Genes: CA5B

2007. draw_prot_Q9Y2E5
   113.978 prot_pool → prot_Q9Y2E5  (extracellular)
   Genes: MAN2B2

2008. draw_prot_Q9Y2G3
   134.188 prot_pool → prot_Q9Y2G3  (extracellular)
   Genes: ATP11B

2009. draw_prot_Q9Y2H1
   54.0022 prot_pool → prot_Q9Y2H1  (extracellular)
   Genes: STK38L

2010. draw_prot_Q9Y2H2
   128.406 prot_pool → prot_Q9Y2H2  (extracellular)
   Genes: INPP5F

2011. draw_prot_Q9Y2H9
   170.676 prot_pool → prot_Q9Y2H9  (extracellular)
   Genes: MAST1

2012. draw_prot_Q9Y2I7
   237.134 prot_pool → prot_Q9Y2I7  (extracellular)
   Genes: PIKFYVE

2013. draw_prot_Q9Y2K2
   139.979 prot_pool → prot_Q9Y2K2  (extracellular)
   Genes: SIK3

2014. draw_prot_Q9Y2P5
   75.3846 prot_pool → prot_Q9Y2P5  (extracellular)
   Genes: SLC27A5

2015. draw_prot_Q9Y2Q3
   25.4967 prot_pool → prot_Q9Y2Q3  (extracellular)
   Genes: GSTK1

2016. draw_prot_Q9Y2T4
   51.5145 prot_pool → prot_Q9Y2T4  (extracellular)
   Genes: PPP2R2C

2017. draw_prot_Q9Y2U5
   69.7404 prot_pool → prot_Q9Y2U5  (extracellular)
   Genes: MAP3K2

2018. draw_prot_Q9Y2Y1
   12.3359 prot_pool → prot_Q9Y2Y1  (extracellular)
   Genes: POLR3K

2019. draw_prot_Q9Y2Z4
   53.1985 prot_pool → prot_Q9Y2Z4  (extracellular)
   Genes: YARS2

2020. draw_prot_Q9Y2Z9
   50.8696 prot_pool → prot_Q9Y2Z9  (extracellular)
   Genes: COQ6

2021. draw_prot_Q9Y303
   43.7476 prot_pool → prot_Q9Y303  (extracellular)
   Genes: AMDHD2

2022. draw_prot_Q9Y305
   49.9013 prot_pool → prot_Q9Y305  (extracellular)
   Genes: ACOT9

2023. draw_prot_Q9Y315
   35.2304 prot_pool → prot_Q9Y315  (extracellular)
   Genes: DERA

2024. draw_prot_Q9Y371
   40.7959 prot_pool → prot_Q9Y371  (extracellular)
   Genes: SH3GLB1

2025. draw_prot_Q9Y397
   40.9152 prot_pool → prot_Q9Y397  (extracellular)
   Genes: ZDHHC9

2026. draw_prot_Q9Y3D8
   20.0612 prot_pool → prot_Q9Y3D8  (extracellular)
   Genes: AK6

2027. draw_prot_Q9Y3L3
   75.713 prot_pool → prot_Q9Y3L3  (extracellular)
   Genes: SH3BP1

2028. draw_prot_Q9Y3S1
   242.675 prot_pool → prot_Q9Y3S1  (extracellular)
   Genes: WNK2

2029. draw_prot_Q9Y463
   69.1976 prot_pool → prot_Q9Y463  (extracellular)
   Genes: DYRK1B

2030. draw_prot_Q9Y487
   98.0812 prot_pool → prot_Q9Y487  (extracellular)
   Genes: ATP6V0A2

2031. draw_prot_Q9Y4B4
   162.768 prot_pool → prot_Q9Y4B4  (extracellular)
   Genes: RAD54L2

2032. draw_prot_Q9Y4C5
   57.8569 prot_pool → prot_Q9Y4C5  (extracellular)
   Genes: CHST2

2033. draw_prot_Q9Y4D2
   114.951 prot_pool → prot_Q9Y4D2  (extracellular)
   Genes: DAGLA

2034. draw_prot_Q9Y4K4
   95.039 prot_pool → prot_Q9Y4K4  (extracellular)
   Genes: MAP4K5

2035. draw_prot_Q9Y530
   17.0245 prot_pool → prot_Q9Y530  (extracellular)
   Genes: OARD1

2036. draw_prot_Q9Y535
   22.9176 prot_pool → prot_Q9Y535  (extracellular)
   Genes: POLR3H

2037. draw_prot_Q9Y5B0
   104.399 prot_pool → prot_Q9Y5B0  (extracellular)
   Genes: CTDP1

2038. draw_prot_Q9Y5B8
   42.4913 prot_pool → prot_Q9Y5B8  (extracellular)
   Genes: NME7

2039. draw_prot_Q9Y5K3
   41.9398 prot_pool → prot_Q9Y5K3  (extracellular)
   Genes: PCYT1B

2040. draw_prot_Q9Y5K8
   28.2625 prot_pool → prot_Q9Y5K8  (extracellular)
   Genes: ATP6V1D

2041. draw_prot_Q9Y5L3
   53.6651 prot_pool → prot_Q9Y5L3  (extracellular)
   Genes: ENTPD2

2042. draw_prot_Q9Y5P4
   70.8341 prot_pool → prot_Q9Y5P4  (extracellular)
   Genes: CERT1

2043. draw_prot_Q9Y5P6
   39.8341 prot_pool → prot_Q9Y5P6  (extracellular)
   Genes: GMPPB

2044. draw_prot_Q9Y5P8
   65.0602 prot_pool → prot_Q9Y5P8  (extracellular)
   Genes: PPP2R3B

2045. draw_prot_Q9Y5Q0
   51.1446 prot_pool → prot_Q9Y5Q0  (extracellular)
   Genes: FADS3

2046. draw_prot_Q9Y5S2
   194.314 prot_pool → prot_Q9Y5S2  (extracellular)
   Genes: CDC42BPB

2047. draw_prot_Q9Y5Z9
   36.831 prot_pool → prot_Q9Y5Z9  (extracellular)
   Genes: UBIAD1

2048. draw_prot_Q9Y600
   55.0228 prot_pool → prot_Q9Y600  (extracellular)
   Genes: CSAD

2049. draw_prot_Q9Y617
   40.4223 prot_pool → prot_Q9Y617  (extracellular)
   Genes: PSAT1

2050. draw_prot_Q9Y672
   58.1801 prot_pool → prot_Q9Y672  (extracellular)
   Genes: ALG6

2051. draw_prot_Q9Y673
   36.9458 prot_pool → prot_Q9Y673  (extracellular)
   Genes: ALG5

2052. draw_prot_Q9Y6A2
   56.8205 prot_pool → prot_Q9Y6A2  (extracellular)
   Genes: CYP46A1

2053. draw_prot_Q9Y6A9
   11.8047 prot_pool → prot_Q9Y6A9  (extracellular)
   Genes: SPCS1

2054. draw_prot_Q9Y6E0
   49.3075 prot_pool → prot_Q9Y6E0  (extracellular)
   Genes: STK24

2055. draw_prot_Q9Y6J8
   35.8179 prot_pool → prot_Q9Y6J8  (extracellular)
   Genes: STYXL1

2056. draw_prot_Q9Y6K0
   46.5531 prot_pool → prot_Q9Y6K0  (extracellular)
   Genes: CEPT1

2057. draw_prot_Q9Y6K1
   101.857 prot_pool → prot_Q9Y6K1  (extracellular)
   Genes: DNMT3A

2058. draw_prot_Q9Y6M4
   51.388 prot_pool → prot_Q9Y6M4  (extracellular)
   Genes: CSNK1G3

2059. draw_prot_Q9Y6M9
   21.8307 prot_pool → prot_Q9Y6M9  (extracellular)
   Genes: NDUFB9

2060. draw_prot_Q9Y6R4
   181.683 prot_pool → prot_Q9Y6R4  (extracellular)
   Genes: MAP3K4

2061. draw_prot_Q9Y6V7
   54.2258 prot_pool → prot_Q9Y6V7  (extracellular)
   Genes: DDX49

2062. draw_prot_Q9Y6W6
   52.6417 prot_pool → prot_Q9Y6W6  (extracellular)
   Genes: DUSP10